Cardiolipin Biosynthesis CL(15:0/18:1(9Z)/18:2(9Z,12Z)/20:0) (SMP0098025, PW099048)

Organism: Drosophila melanogaster
Category: Metabolic

Summary:
Cardiolipin (CL) is an important component of the inner mitochondrial membrane where it constitutes about 20% of the total lipid composition. It is essential for the optimal function of numerous enzymes that are involved in mitochondrial energy metabolism (Wikipedia). Cardiolipin biosynthesis occurs mainly in the mitochondria, but there also exists an alternative synthesis route for CDP-diacylglycerol that takes place in the endoplasmic reticulum. This second route may supplement this pathway. All membrane-localized enzymes are coloured dark green in the image. First, dihydroxyacetone phosphate (or glycerone phosphate) from glycolysis is used by the cytosolic enzyme glycerol-3-phosphate dehydrogenase [NAD(+)] to synthesize sn-glycerol 3-phosphate. Second, the mitochondrial outer membrane enzyme glycerol-3-phosphate acyltransferase esterifies an acyl-group to the sn-1 position of sn-glycerol 3-phosphate to form 1-acyl-sn-glycerol 3-phosphate (lysophosphatidic acid or LPA). Third, the enzyme 1-acyl-sn-glycerol-3-phosphate acyltransferase converts LPA into phosphatidic acid (PA or 1,2-diacyl-sn-glycerol 3-phosphate) by esterifying an acyl-group to the sn-2 position of the glycerol backbone. PA is then transferred to the inner mitochondrial membrane to continue cardiolipin synthesis. Fourth, magnesium-dependent phosphatidate cytidylyltransferase catalyzes the conversion of PA into CDP-diacylglycerol. Fifth, CDP-diacylglycerol--glycerol-3-phosphate 3-phosphatidyltransferase synthesizes phosphatidylglycerophosphate (PGP). Sixth, phosphatidylglycerophosphatase and protein-tyrosine phosphatase dephosphorylates PGP to form phosphatidylglycerol (PG). Last, cardiolipin synthase catalyzes the synthesis of cardiolipin by transferring a phosphatidyl group from a second CDP-diacylglycerol to PG. It requires a divalent metal cation cofactor.

Proteins:
Phosphatidate cytidylyltransferase (CdsA-RA, B6IDT4); BcDNA.GH07066 (mino, Q9Y137); 1-acyl-sn-glycerol-3-phosphate acyltransferase (Agpat1, Q9VYJ4); Glycerol-3-phosphate dehydrogenase [NAD(+)], cytoplasmic (Gpdh, Q9VML0); CDP-diacylglycerol--glycerol-3-phosphate 3-phosphatidyltransferase (PL D, Q9VE36); Phosphatidylglycerophosphatase and protein-tyrosine phosphatase 1 (PTPMT1, Q9VCI6); Probable cardiolipin synthase (CMP-forming) (CLS, Q9VBN4)

Metabolites:
CDP-DG(15:0/18:1(9Z)); CDP-DG(18:2(9Z,12Z)/20:0); CL(15:0/18:1(9Z)/18:2(9Z,12Z)/20:0); Coenzyme A; Cytidine monophosphate; Cytidine triphosphate; Dihydroxyacetone phosphate; Glycerol 3-phosphate; Hydrogen Ion; LPA(15:0/0:0); NAD; NADH; Oleoyl-CoA; PA(15:0/18:1(9Z)); PG(15:0/18:1(9Z)); PGP(15:0/18:1(9Z)); Pentadecanoyl-CoA; Phosphate; Pyrophosphate; Water

Reactions and transport:
1. NADH + Dihydroxyacetone phosphate + Hydrogen Ion => NAD + Glycerol 3-phosphate; catalysed by Glycerol-3-phosphate dehydrogenase [NAD(+)], cytoplasmic (Gpdh)
2. Pentadecanoyl-CoA + Glycerol 3-phosphate => Coenzyme A + LPA(15:0/0:0); catalysed by BcDNA.GH07066 (mino)
3. Oleoyl-CoA + LPA(15:0/0:0) => Coenzyme A + PA(15:0/18:1(9Z)); catalysed by 1-acyl-sn-glycerol-3-phosphate acyltransferase (Agpat1)
4. Transport: PA(15:0/18:1(9Z)) [Mitochondrial Outer Membrane] => PA(15:0/18:1(9Z)) [Mitochondrial Inner Membrane]
5. PA(15:0/18:1(9Z)) + Cytidine triphosphate => CDP-DG(15:0/18:1(9Z)) + Pyrophosphate; catalysed by Phosphatidate cytidylyltransferase (CdsA-RA); EC 2.7.7.41
6. CDP-DG(15:0/18:1(9Z)) + Glycerol 3-phosphate => Cytidine monophosphate + PGP(15:0/18:1(9Z)); catalysed by CDP-diacylglycerol--glycerol-3-phosphate 3-phosphatidyltransferase (PL D); EC 2.7.8.5
7. Water + PGP(15:0/18:1(9Z)) => PG(15:0/18:1(9Z)) + Phosphate; catalysed by Phosphatidylglycerophosphatase and protein-tyrosine phosphatase 1 (PTPMT1)
8. PG(15:0/18:1(9Z)) + CDP-DG(18:2(9Z,12Z)/20:0) => Cytidine monophosphate + CL(15:0/18:1(9Z)/18:2(9Z,12Z)/20:0); catalysed by Probable cardiolipin synthase (CMP-forming) (CLS)

Linked pathways:
Glycolysis via Dihydroxyacetone phosphate